One subsystem of AGORA2 Porphyromonas asaccharolytica DSM 20707, a genome-scale metabolic model of Porphyromonas asaccharolytica DSM 20707, version 2.01: 11 reactions and 9 genes.
Reactions are grouped by the subsystem they have in other AGORA2 strains.

1. adenylsuccinate lyase, EC 4.3.2.2
   N6-(1,2-Dicarboxyethyl)-AMP ⇌ AMP + Fumarate  (cytoplasm)
   Genes: 879243.3.peg.1268

2. adenylosuccinate lyase, EC 4.3.2.2
   (S)-2-[5-Amino-1-(5-phospho-D-ribosyl)imidazole-4-carboxamido]succinate ⇌ 5-Amino-1-(5-Phospho-D-ribosyl)imidazole-4-carboxamide + Fumarate  (cytoplasm)
   Genes: 879243.3.peg.1268

3. Phosphoribosylaminoimidazolecarboxamide Formyltransferase, EC 2.1.2.3
   10-Formyltetrahydrofolate + 5-Amino-1-(5-Phospho-D-ribosyl)imidazole-4-carboxamide ⇌ 5-Formamido-1-(5-phospho-D-ribosyl)imidazole-4-carboxamide + 5,6,7,8-Tetrahydrofolate  (cytoplasm)
   Genes: 879243.3.676_12.peg

4. IMP Cyclohydrolase, EC 2.1.2.3, 3.5.4.10
   H2O + IMP ⇌ 5-Formamido-1-(5-phospho-D-ribosyl)imidazole-4-carboxamide  (cytoplasm)
   Genes: 879243.3.676_12.peg

5. Glutamine Phosphoribosyldiphosphate Amidotransferase, EC 2.4.2.14
   L-glutamine + H2O + 5-Phospho-alpha-D-ribose 1-diphosphate → L-glutamate + Diphosphate + 5-Phospho-beta-D-ribosylamine  (cytoplasm)
   Genes: 879243.3.1057.peg

6. phosphoribosylglycinamide synthetase, EC 6.3.4.13
   ATP + Glycine + 5-Phospho-beta-D-ribosylamine → ADP + N1-(5-Phospho-D-ribosyl)glycinamide + H+ + phosphate  (cytoplasm)
   Genes: 879243.3.234.peg

7. phosphoribosylglycinamide formyltransferase, irreversible, EC 2.1.2.2
   10-Formyltetrahydrofolate + N1-(5-Phospho-D-ribosyl)glycinamide → N2-Formyl-N1-(5-phospho-D-ribosyl)glycinamide + H+ + 5,6,7,8-Tetrahydrofolate  (cytoplasm)
   Genes: 879243.3.290_3.peg

8. Phosphoribosylformylglycinamidine Synthase, EC 6.3.5.3
   ATP + N2-Formyl-N1-(5-phospho-D-ribosyl)glycinamide + L-glutamine + H2O → ADP + 2-(Formamido)-N1-(5-phospho-D-ribosyl)acetamidine + L-glutamate + H+ + phosphate  (cytoplasm)
   Genes: 879243.3.1184_5_6.peg or 879243.3.1184_5_6.peg

9. phosphoribosylaminoimidazole synthase, EC 6.3.3.1
   ATP + 2-(Formamido)-N1-(5-phospho-D-ribosyl)acetamidine → ADP + 5-amino-1-(5-phospho-D-ribosyl)imidazole + 2 H+ + phosphate  (cytoplasm)
   Genes: 879243.3.695_8.peg

10. Phosphoribosylaminoimidazole carboxylase, EC 4.1.1.21
   5-amino-1-(5-phospho-D-ribosyl)imidazole + ATP + Bicarbonate → 5-amino-1-(5-phospho-D-ribosyl)imidazole-4-carboxylate + ADP + H+ + phosphate  (cytoplasm)
   Genes: 879243.3.1352_22.peg

11. phosphoribosylaminoimidazolesuccinocarboxamide synthase, EC 6.3.2.6
   5-amino-1-(5-phospho-D-ribosyl)imidazole-4-carboxylate + L-aspartate + ATP → (S)-2-[5-Amino-1-(5-phospho-D-ribosyl)imidazole-4-carboxamido]succinate + ADP + H+ + phosphate  (cytoplasm)
   Genes: 879243.3.172_10.peg

Subsystem: Purine synthesis